Path2Models BMID000000141474: Toluene degradation
Organism: Roseobacter denitrificans (strain ATCC 33942 / OCh 114)
7 reactions and 9 genes.
The model assigns no subsystems; reactions are grouped by the KEGG pathway of their KEGG reaction, so a group may be only a fragment of its pathway. Arrows are two-way because the pipeline did not curate directions.

reaction | equation | compartment | EC | gene rule | PMID
4-Hydroxybenzaldehyde:NADP+ oxidoreductase | H2O + NADP(+) + 4-hydroxybenzaldehyde <=> 2 H(+) + 4-hydroxybenzoate + NADPH | intracellular | 1.2.1.-, 1.2.1.64, 1.2.1.7 | - | -
R05599 | H2O + (E)-2-benzylidenesuccinyl-CoA(5-) <=> 2-carboxymethyl-3-hydroxyphenylpropionyl-CoA | intracellular | 4.2.1.- | MetaCyc_GJIZ_447_MONOMER or MetaCyc_GJIZ_477_MONOMER or MetaCyc_GJIZ_3032_MONOMER | -
R09226 | H2O + 4-methyl-3-oxoadipate-enol-lactone <=> H(+) + 4-methyl-3-oxoadipate | intracellular | 3.1.1.-, 3.1.1.24 | MetaCyc_GJIZ_3705_MONOMER | -
R07665 | H2O + 3-hydroxybenzyl alcohol + NAD(+) <=> H(+) + NADH(2-) + 3-phenylphenol + dioxygen | intracellular | 1.14.13.- | RD1_0005 or RD1_2312 or RD1_2331 | -
Toluene,NADPH:oxogen oxidoreductase (3-hydroxylating) | H2O + 3-phenylphenol + NADP(+) <=> H(+) + dioxygen + NADPH + toluene | intracellular | 1.14.13.- | RD1_2093 | -
toluene,NADH:oxygen oxidoreductase (1,2-hydroxylating) | H(+) + NADH(2-) + dioxygen + toluene <=> toluene-cis-1,2-dihydrodiol + NAD(+) | intracellular | 1.14.12.11 | RD1_0947 | -
R07663 | dioxygen + toluene-4-sulfonate <=> sulfate + 4-methylphenol | intracellular | 1.14.13.- | RD1_0005 or RD1_2312 or RD1_2331 | -

Genes: RD1_0005, RD1_2312, RD1_2331, RD1_0947, RD1_2093, MetaCyc_GJIZ_447_MONOMER, MetaCyc_GJIZ_477_MONOMER, MetaCyc_GJIZ_3032_MONOMER, MetaCyc_GJIZ_3705_MONOMER